Path2Models BMID000000141014: Benzoxazinoid biosynthesis
Organism: Enterobacter asburiae (strain LF7a)
1 reaction and 1 gene.
The model assigns no subsystems; reactions are grouped by the KEGG pathway of their KEGG reaction, so a group may be only a fragment of its pathway. Arrows are two-way because the pipeline did not curate directions.

1. (1S,2R)-1-C-(indol-3-yl)glycerol 3-phosphate D-glyceraldehyde-3-phosphate-lyase (MNXR5141_i), EC 4.1.2.8, 4.2.1.20
   indole + D-glyceraldehyde 3-phosphate <-> (1S,2R)-1-C-(indol-3-yl)glycerol 3-phosphate(2-)  (intracellular)
   Genes: Entas_2379